One subsystem of AGORA2 Enterococcus faecalis UAA769, a genome-scale metabolic model of Enterococcus faecalis UAA769, version 2.01: 5 reactions and 7 genes.

1. 3-Hydroxy-L-Tyrosine Carboxy-Lyase, EC 4.1.1.28
   L-dopa + proton → Carbon dioxide + Dopamine  (cytosol)
   Genes: 1157369.3.716.peg
   MetaNetX MNXR94896

2. prephenate dehydrogenase, EC 1.3.1.12
   Nicotinamide adenine dinucleotide + Prephenate → 3-(4-hydroxyphenyl)pyruvate + Carbon dioxide + Nicotinamide adenine dinucleotide - reduced  (cytosol)
   Genes: 1157369.3.1698_15.peg
   MetaNetX MNXR4402

3. Tyrosine Transaminase, EC 2.6.1.1, 2.6.1.5, 2.6.1.57, 2.6.1.9
   2-Oxoglutarate + L-tyrosine ⇌ 3-(4-hydroxyphenyl)pyruvate + L-glutamate  (cytosol)
   Genes: 1157369.3.169_21.peg or 1157369.3.1829_18.peg or 1157369.3.2328_21.peg or 1157369.3.966_21.peg
   KEGG R00734; MetaNetX MNXR105000

4. PrephenateNADP+ oxidoreductase(decarboxylating), EC 1.3.1.13
   Nicotinamide adenine dinucleotide phosphate + Prephenate → 3-(4-hydroxyphenyl)pyruvate + Carbon dioxide + Nicotinamide adenine dinucleotide phosphate - reduced  (cytosol)
   Genes: SC7_RS10625
   MetaNetX MNXR4403

5. L-Tyrosine Carboxy-Lyase, EC 4.1.1.25, 4.1.1.28
   proton + L-tyrosine → Carbon dioxide + Tyramine  (cytosol)
   Genes: 1157369.3.716.peg
   KEGG R00736; MetaNetX MNXR104990

Genes: 1157369.3.716.peg, 1157369.3.1698_15.peg, SC7_RS10625, 1157369.3.169_21.peg, 1157369.3.1829_18.peg, 1157369.3.2328_21.peg, 1157369.3.966_21.peg

Subsystem: Tyrosine metabolism